One subsystem of Rhodosporidium toruloides-GEM_v1.3.0 (ranaabarghout/kinGEMs), a genome-scale metabolic model of Rhodotorula toruloides NP11: 391 reactions and 240 genes (part 2 of 2).
The model file names no subsystems; reactions are grouped by the subsystem or pathway that their identifiers have in BiGG, VMH, KEGG or MetaCyc, so a group may be only a fragment of its pathway.

reaction | equation | compartment | EC | gene rule | PMID
glycine-cleavage complex (lipoamide) | H+ + L-glycine + lipoamide → CO2 + S(8)-aminomethyldihydrolipoamide | mitochondrion | 1.4.4.2, 1.8.1.4, 2.1.2.10 | RHTO_02808 and RHTO_01709 and RHTO_07893 and RHTO_06925 | -
glycine-cleavage system (lipoamide) | S(8)-aminomethyldihydrolipoamide + THF → 5,10-methylenetetrahydrofolate + ammonium + dihydrolipoamide | mitochondrion | 1.4.4.2, 1.8.1.4, 2.1.2.10 | RHTO_02808 and RHTO_01709 and RHTO_07893 and RHTO_06925 | -
3-methyl-2-oxobutanoate hydroxymethyltransferase | 3-methyl-2-oxobutanoate + 5,10-methylenetetrahydrofolate + H2O → 2-dehydropantoate + THF | mitochondrion | 2.1.2.11 | RHTO_06605 | -
glycine cleavage system | L-glycine + NAD + THF → 5,10-methylenetetrahydrofolate + ammonium + CO2 + NADH | mitochondrion | 1.4.4.2, 1.8.1.4, 2.1.2.10 | RHTO_02808 and RHTO_01709 and RHTO_07893 and RHTO_06925 | -
glycine hydroxymethyltransferase | L-serine + THF → 5,10-methylenetetrahydrofolate + H2O + L-glycine | mitochondrion | 2.1.2.1 | RHTO_04131 | -
5-aminolevulinate synthase | H+ + L-glycine + succinyl-CoA → 5-aminolevulinate + CO2 + CoA | mitochondrion | 2.3.1.37 | RHTO_02047 | -
glycine-cleavage complex (lipoylprotein) | H+ + L-glycine + lipoylprotein → CO2 + S(8)-aminomethyldihydrolipoylprotein | mitochondrion | 1.4.4.2, 1.8.1.4, 2.1.2.10 | RHTO_02808 and RHTO_01709 and RHTO_07893 and RHTO_06925 | -
glycine-cleavage complex (lipoylprotein) | S(8)-aminomethyldihydrolipoylprotein + THF → 5,10-methylenetetrahydrofolate + ammonium + dihydrolipoylprotein | mitochondrion | 1.4.4.2, 1.8.1.4, 2.1.2.10 | RHTO_02808 and RHTO_01709 and RHTO_07893 and RHTO_06925 | -
glycine-cleavage complex (lipoylprotein) | dihydrolipoylprotein + NAD → H+ + lipoylprotein + NADH | mitochondrion | 1.4.4.2, 1.8.1.4, 2.1.2.10 | RHTO_02808 and RHTO_01709 and RHTO_07893 and RHTO_06925 | -
succinate-CoA ligase (ADP-forming) | ADP + phosphate + succinyl-CoA → ATP + CoA + succinate | mitochondrion | 6.2.1.5 | RHTO_05264 and RHTO_01205 | -
succinate dehydrogenase (ubiquinone-6) | succinate + ubiquinone-6 → fumarate + ubiquinol-6 | mitochondrion | 1.3.5.1 | RHTO_00723 and RHTO_05714 and RHTO_00534 and RHTO_06068 | -
fumarase | fumarate + H2O → (S)-malate | mitochondrion | 4.2.1.2 | RHTO_05746 | -
malate dehydrogenase | (S)-malate + NAD → H+ + NADH + oxaloacetate | mitochondrion | 1.1.1.37 | RHTO_04363 | -
2-methylcitrate synthase | H2O + oxaloacetate + propionyl-CoA → 2-methylcitrate + CoA + H+ | mitochondrion | 2.3.3.1 | RHTO_06409 | -
valine transaminase, mitochondiral | 2-oxoglutarate + L-valine → 3-methyl-2-oxobutanoate + L-glutamate | mitochondrion | 2.6.1.42 | RHTO_08045 | -
ornithine transacetylase | L-glutamate + N(2)-acetyl-L-ornithine → N-acetyl-L-glutamate + ornithine | mitochondrion | 2.3.1.1, 2.3.1.35 | RHTO_05134 | -
aldehyde dehydrogenase (indole-3-acetaldehyde, NAD) | H2O + indol-3-ylacetaldehyde + NAD → 2 H+ + indole-3-acetate + NADH | mitochondrion | 1.2.1.5 | RHTO_02062 or RHTO_04310 or RHTO_04425 or RHTO_05838 | -
aldehyde dehydrogenase (isoamyl alcohol, NAD) | 3-methylbutanal + H+ + NADH → isoamylol + NAD | mitochondrion | 1.1.1.1 | RHTO_03062 or RHTO_03098 or RHTO_04708 | -
aldehyde dehydrogenase (isobutyl alcohol, NAD) | H+ + isobutyraldehyde + NADH → isobutanol + NAD | mitochondrion | 1.1.1.1 | RHTO_03062 or RHTO_03098 or RHTO_04708 | -
aldehyde dehydrogenase (phenylacetaldehyde, NAD) | H2O + NAD + phenylacetaldehyde → 2 H+ + NADH + phenylacetic acid | cytoplasm | 1.2.1.3 | RHTO_04310 or RHTO_04425 or RHTO_05838 | -
aldehyde dehydrogenase (tryptophol, NAD) | H+ + indol-3-ylacetaldehyde + NADH → NAD + tryptophol | mitochondrion | 1.1.1.1 | RHTO_03062 or RHTO_03098 or RHTO_04708 | -
Aminobutyraldehyde dehydrogenase | 4-aminobutanal + H2O + NAD → gamma-aminobutyrate + 2 H+ + NADH | mitochondrion | 1.2.1.5 | RHTO_02062 or RHTO_04310 or RHTO_04425 or RHTO_05838 | -
C-5 sterol desaturase | episterol + H+ + NADPH + oxygen → ergosta-5,7,24(28)-trien-3beta-ol + 2 H2O + NADP(+) | cytoplasm | 1.14.19.20 | RHTO_05229 | -
catalase | 2 hydrogen peroxide → 2 H2O + oxygen | cytoplasm | 1.11.1.6 | RHTO_01370 | -
catalase | 2 hydrogen peroxide → 2 H2O + oxygen | peroxisome | 1.11.1.6 | RHTO_01370 or RHTO_02929 | -
cis-prenyltransferase step 01 | farnesyl diphosphate + isopentenyl diphosphate → diphosphate + geranylgeranyl diphosphate | lipid particle | 2.5.1.87 | RHTO_05050 | -
cis-prenyltransferase step 02 | geranylgeranyl diphosphate + isopentenyl diphosphate → diphosphate + pentaprenyl diphosphate | lipid particle | 2.5.1.87 | RHTO_05050 | -
cis-prenyltransferase step 03 | isopentenyl diphosphate + pentaprenyl diphosphate → diphosphate + hexaprenyl diphosphate | lipid particle | 2.5.1.87 | RHTO_05050 | -
cis-prenyltransferase step 04 | hexaprenyl diphosphate + isopentenyl diphosphate → diphosphate + heptaprenyl diphosphate | lipid particle | 2.5.1.87 | RHTO_05050 | -
cis-prenyltransferase step 05 | heptaprenyl diphosphate + isopentenyl diphosphate → diphosphate + octaprenyl diphosphate | lipid particle | 2.5.1.87 | RHTO_05050 | -
cis-prenyltransferase step 06 | isopentenyl diphosphate + octaprenyl diphosphate → diphosphate + nonaprenyl diphosphate | lipid particle | 2.5.1.87 | RHTO_05050 | -
cis-prenyltransferase step 07 | isopentenyl diphosphate + nonaprenyl diphosphate → decaprenyl diphosphate + diphosphate | lipid particle | 2.5.1.87 | RHTO_05050 | -
cis-prenyltransferase step 08 | decaprenyl diphosphate + isopentenyl diphosphate → diphosphate + undecaprenyl diphosphate | lipid particle | 2.5.1.87 | RHTO_05050 | -
cis-prenyltransferase step 09 | isopentenyl diphosphate + undecaprenyl diphosphate → diphosphate + dodecaprenyl diphosphate | lipid particle | 2.5.1.87 | RHTO_05050 | -
cis-prenyltransferase step 10 | dodecaprenyl diphosphate + isopentenyl diphosphate → diphosphate + tridecaprenyl diphosphate | lipid particle | 2.5.1.87 | RHTO_05050 | -
cis-prenyltransferase step 11 | isopentenyl diphosphate + tridecaprenyl diphosphate → diphosphate + tetradecaprenyl diphosphate | lipid particle | 2.5.1.87 | RHTO_05050 | -
cis-prenyltransferase step 12 | isopentenyl diphosphate + tetradecaprenyl diphosphate → diphosphate + pentadecaprenyl diphosphate | lipid particle | 2.5.1.87 | RHTO_05050 | -
cis-prenyltransferase step 13 | isopentenyl diphosphate + pentadecaprenyl diphosphate → diphosphate + hexadecaprenyl diphosphate | lipid particle | 2.5.1.87 | RHTO_05050 | -
cis-prenyltransferase step 14 | hexadecaprenyl diphosphate + isopentenyl diphosphate → diphosphate + heptadecaprenyl diphosphate | lipid particle | 2.5.1.87 | RHTO_05050 | -
cis-prenyltransferase step 15 | heptadecaprenyl diphosphate + isopentenyl diphosphate → diphosphate + octadecaprenyl diphosphate | lipid particle | 2.5.1.87 | RHTO_05050 | -
cis-prenyltransferase step 16 | isopentenyl diphosphate + octadecaprenyl diphosphate → diphosphate + nonadecaprenyl diphosphate | lipid particle | 2.5.1.87 | RHTO_05050 | -
cis-prenyltransferase step 17 | isopentenyl diphosphate + nonadecaprenyl diphosphate → diphosphate + icosaprenyl diphosphate | lipid particle | 2.5.1.87 | RHTO_05050 | -
cis-prenyltransferase step 18 | icosaprenyl diphosphate + isopentenyl diphosphate → diphosphate + henicosaprenyl diphosphate | lipid particle | 2.5.1.87 | RHTO_05050 | -
cis-prenyltransferase step 19 | henicosaprenyl diphosphate + isopentenyl diphosphate → diphosphate + docosaprenyl diphosphate | lipid particle | 2.5.1.87 | RHTO_05050 | -
citrate to cis-aconitate(3-), cytoplasmic | citrate → cis-aconitate + H2O | cytoplasm | 4.2.1.3 | RHTO_00539 or RHTO_08030 | -
cis-aconitate(3-) to isocitrate | cis-aconitate + H2O → isocitrate | cytoplasm | 4.2.1.3 | RHTO_00539 or RHTO_08030 | -
isocitrate lyase | isocitrate → glyoxylate + succinate | cytoplasm | 4.1.3.1, 4.1.3.30 | RHTO_03507 or RHTO_05768 | -
cysteine synthase | hydrogen sulfide + O-acetyl-L-serine → acetate + H+ + L-cysteine | cytoplasm | 2.5.1.47, 2.5.1.49 | RHTO_02616 | -
cystathionine gamma-synthase | L-cysteine + O-acetyl-L-homoserine → acetate + H+ + L-cystathionine | cytoplasm | 2.5.1.48 | RHTO_00815 | -
cystathionine b-lyase | H2O + L-cystathionine → ammonium + L-homocysteine + pyruvate | cytoplasm | 4.4.1.8 | RHTO_02122 | -
5-methyltetrahydropteroyltriglutamate-homocysteine S-methyltransferase | 5-methyltetrahydropteroyltri-L-glutamic acid + L-homocysteine → L-methionine + tetrahydropteroyltri-L-glutamic acid | cytoplasm | 2.1.1.14 | RHTO_07691 | -
methionine adenosyltransferase | ATP + H2O + L-methionine → diphosphate + phosphate + S-adenosyl-L-methionine | cytoplasm | 2.5.1.6 | RHTO_07080 | -
homocysteine S-methyltransferase | L-homocysteine + S-adenosyl-L-methionine → H+ + L-methionine + S-adenosyl-L-homocysteine | cytoplasm | 2.1.1.10 | RHTO_00071 | -
S-adenosyl-methionine delta-24-sterol-c-methyltransferase | S-adenosyl-L-methionine + zymosterol → fecosterol + H+ + S-adenosyl-L-homocysteine | cytoplasm | 2.1.1.41 | RHTO_00856 | -
uroporphyrinogen methyltransferase | 2 S-adenosyl-L-methionine + uroporphyrinogen III → H+ + precorrin-2 + 2 S-adenosyl-L-homocysteine | cytoplasm | 2.1.1.107 | RHTO_07676 | -
sirohydrochlorin dehydrogenase | NAD + precorrin-2 → H+ + NADH + sirohydrochlorin | cytoplasm | 1.3.1.76, 4.99.1.4 | RHTO_01915 | -
sirohydrochlorin ferrochetalase | iron(2+) + sirohydrochlorin → 3 H+ + siroheme | cytoplasm | 1.3.1.76, 4.99.1.4 | RHTO_01915 | -
methionine synthase | 5-methyltetrahydrofolate + L-homocysteine → H+ + L-methionine + THF | cytoplasm | 2.1.1.14 | RHTO_07691 | -
D-fructose 1-phosphate D-glyceraldehyde-3-phosphate-lyase | D-fructose 1-phosphate → D-glyceraldehyde + dihydroxyacetone phosphate | cytoplasm | 4.1.2.13 | RHTO_03043 | -
formaldehyde dehydrogenase | formaldehyde + glutathione + NAD → H+ + NADH + S-formylglutathione | cytoplasm | 1.1.1.-, 1.1.1.1, 1.1.1.284 | RHTO_03559 | -
glucan 1,4-alpha-glucosidase | glycogen + H2O → D-glucose | cytoplasm | 2.4.1.25, 3.2.1.33 | RHTO_05039 | -
hexokinase (D-glucose:ATP) | ATP + D-glucose → ADP + D-glucose 6-phosphate + H+ | cytoplasm | 2.7.1.1, 2.7.1.2 | RHTO_06072 or RHTO_06870 | -
glucose-6-phosphate isomerase | D-glucose 6-phosphate → D-fructose 6-phosphate | cytoplasm | 5.3.1.9 | RHTO_04058 | -
phosphoglucomutase | D-glucose 6-phosphate → D-glucose 1-phosphate | cytoplasm | 5.4.2.2 | RHTO_07820 | -
glutamate-5-semialdehyde dehydrogenase | H+ + L-gamma-glutamyl phosphate + NADPH → L-glutamic 5-semialdehyde + NADP(+) + phosphate | cytoplasm | 1.2.1.41 | RHTO_05993 | -
glycogen phosphorylase | glycogen + phosphate → D-glucose 1-phosphate | cytoplasm | 2.4.1.1 | RHTO_01053 | -
GTP cyclohydrolase II | GTP + 3 H2O → 2,5-diamino-4-hydroxy-6-(5-phosphoribosylamino)pyrimidine + diphosphate + formate + 2 H+ | cytoplasm | 3.5.4.25 | RHTO_04953 | -
hexokinase (D-fructose:ATP) | ATP + D-fructose → ADP + D-fructose 6-phosphate + H+ | cytoplasm | 2.7.1.1 | RHTO_06072 or RHTO_06870 | -
hexokinase (D-mannose:ATP) | ATP + D-mannose → ADP + D-mannose 6-phosphate + H+ | cytoplasm | 2.7.1.1 | RHTO_06072 or RHTO_06870 | -
mannose-6-phosphate isomerase | D-mannose 6-phosphate → D-fructose 6-phosphate | cytoplasm | 5.3.1.8 | RHTO_04622 | -
isocitrate dehydrogenase (NADP+), peroxisomal | isocitrate + NADP(+) → 2-oxoglutarate + CO2 + NADPH | peroxisome | 1.1.1.42 | RHTO_04315 | -
aspartate transaminase | 2-oxoglutarate + L-aspartate → L-glutamate + oxaloacetate | peroxisome | 2.6.1.1 | RHTO_00425 | -
tyrosine transaminase | 3-(4-hydroxyphenyl)pyruvate + L-glutamate → 2-oxoglutarate + L-tyrosine | peroxisome | 2.6.1.1 | RHTO_00425 | -
L-erythro-4-hydroxyglutamate:2-oxoglutarate aminotransferase | 2-oxoglutarate + erythro-4-hydroxy-L-glutamic acid → 4-hydroxy-2-oxoglutarate + L-glutamate | peroxisome | 2.6.1.1 | RHTO_00425 | -
itaconate-CoA ligase (ADP-forming) | ATP + CoA + itaconate → ADP + itaconyl-CoA + phosphate | mitochondrion | 6.2.1.5 | RHTO_05264 and RHTO_01205 | -
L-allo-threonine aldolase | L-allothreonine → acetaldehyde + L-glycine | cytoplasm | 4.1.2.48 | RHTO_04175 or RHTO_05159 | -
L-hydroxyproline reductase (NADP) | 1-pyrroline-3-hydroxy-5-carboxylic acid + 2 H+ + NADPH → L-proline + NADP(+) | cytoplasm | 1.5.1.2 | RHTO_04419 | -
L-serine deaminase | L-serine → ammonium + pyruvate | cytoplasm | 4.3.1.17, 4.3.1.19 | RHTO_04169 | -
L-threonine deaminase | L-threonine → 2-oxobutanoate + ammonium | mitochondrion | 4.3.1.19 | RHTO_06004 | -
2-aceto-2-hydroxybutanoate synthase | 2-oxobutanoate + H+ + pyruvate → (S)-2-acetyl-2-hydroxybutanoate + CO2 | mitochondrion | 2.2.1.6 | (RHTO_03988 and RHTO_03298) or RHTO_03298 | -
ketol-acid reductoisomerase (2-aceto-2-hydroxybutanoate) | (S)-2-acetyl-2-hydroxybutanoate + H+ + NADPH → (2R,3R)-2,3-dihydroxy-3-methylpentanoate + NADP(+) | mitochondrion | 1.1.1.86 | RHTO_04566 | -
dihydroxy-acid dehydratase (2,3-dihydroxy-3-methylpentanoate) | (2R,3R)-2,3-dihydroxy-3-methylpentanoate → (S)-3-methyl-2-oxopentanoate + H2O | mitochondrion | 4.2.1.9 | RHTO_06694 or RHTO_08062 | -
lanosterol synthase | (S)-2,3-epoxysqualene → lanosterol | cytoplasm | 5.4.99.7 | RHTO_04192 | -
cytochrome P450 lanosterol 14-alpha-demethylase (NADP) | 2 H+ + lanosterol + 3 NADPH + 3 oxygen → 4,4-dimethyl-5alpha-cholesta-8,14,24-trien-3beta-ol + formate + 4 H2O + 3 NADP(+) | cytoplasm | 1.14.13.70, 1.6.2.4 | RHTO_03865 and RHTO_06309 | -
C-14 sterol reductase | 4,4-dimethyl-5alpha-cholesta-8,14,24-trien-3beta-ol + H+ + NADPH → 14-demethyllanosterol + NADP(+) | cytoplasm | 1.3.1.70 | RHTO_02033 | -
mannose-1-phosphate guanylyltransferase | D-mannose 1-phosphate + GTP + H+ → diphosphate + GDP-alpha-D-mannose | cytoplasm | 2.7.7.13 | RHTO_02463 | -
methylisocitrate lyase | (2S,3R)-3-hydroxybutane-1,2,3-tricarboxylic acid → pyruvate + succinate | mitochondrion | 4.1.3.30 | RHTO_03507 or RHTO_05768 | -
acetolactate synthase | H+ + 2 pyruvate → 2-acetyllactic acid + CO2 | mitochondrion | 2.2.1.6 | (RHTO_03988 and RHTO_03298) or RHTO_03298 | -
acetohydroxy acid isomeroreductase | 2-acetyllactic acid + H+ + NADPH → (R)-2,3-dihydroxy-3-methylbutanoate + NADP(+) | mitochondrion | 1.1.1.86 | RHTO_04566 | -
dihydroxy-acid dehydratase (2,3-dihydroxy-3-methylbutanoate) | (R)-2,3-dihydroxy-3-methylbutanoate → 3-methyl-2-oxobutanoate + H2O | mitochondrion | 4.2.1.9 | RHTO_06694 or RHTO_08062 | -
pyruvate dehydrogenase | CoA + NAD + pyruvate → acetyl-CoA + CO2 + NADH | mitochondrion | 1.2.4.1, 1.8.1.4, 2.3.1.12 | RHTO_07250 and RHTO_01852 and RHTO_07893 and RHTO_01754 and RHTO_03543 | -
nucleoside diphosphate kinase | ATP + dADP → ADP + dATP | cytoplasm | 2.7.4.6 | RHTO_03292 | -
nucleoside diphosphate kinase | ATP + dCDP → ADP + dCTP | cytoplasm | 2.7.4.6 | RHTO_03292 | -
nucleoside diphosphate kinase | ATP + dGDP → ADP + dGTP | cytoplasm | 2.7.4.6 | RHTO_03292 | -
nucleoside diphosphate kinase | ATP + dTDP → ADP + dTTP | cytoplasm | 2.7.4.6 | RHTO_03292 | -
nucleoside diphosphate kinase | ATP + GDP → ADP + GTP | cytoplasm | 2.7.4.6 | RHTO_03292 | -
nucleoside diphosphate kinase | ATP + IDP → ADP + ITP | cytoplasm | 2.7.4.6 | RHTO_03292 | -
nucleoside diphosphate kinase | ATP + dIDP → ADP + dITP | cytoplasm | 2.7.4.6 | RHTO_03292 | -
nucleoside diphosphate kinase | ATP + dUDP → ADP + dUTP | cytoplasm | 2.7.4.6 | RHTO_03292 | -
nucleoside-diphosphate kinase (ATP:UDP) | ATP + UDP → ADP + UTP | cytoplasm | 2.7.4.6 | RHTO_03292 | -
O-acetylhomoserine (thiol)-lyase | methanethiol + O-acetyl-L-homoserine → acetate + H+ + L-methionine | cytoplasm | 2.5.1.47, 2.5.1.49 | RHTO_02616 | -
O-acetylhomoserine (thiol)-lyase | hydrogen sulfide + O-acetyl-L-homoserine → acetate + H+ + L-homocysteine | cytoplasm | 2.5.1.47, 2.5.1.49 | RHTO_02616 | -
phosphomannomutase | D-mannose 1-phosphate → D-mannose 6-phosphate | cytoplasm | 5.4.2.8 | RHTO_04193 | -
porphobilinogen synthase | 2 5-aminolevulinate → H+ + 2 H2O + porphobilinogen | cytoplasm | 4.2.1.24 | RHTO_04450 | -
hydroxymethylbilane synthase | H2O + 4 porphobilinogen → 4 ammonium + preuroporphyrinogen | cytoplasm | 2.5.1.61 | RHTO_08149 | -
uroporphyrinogen-III synthase | preuroporphyrinogen → H2O + uroporphyrinogen III | cytoplasm | 4.2.1.75 | RHTO_03383 | -
uroporphyrinogen decarboxylase (uroporphyrinogen III) | 4 H+ + uroporphyrinogen III → 4 CO2 + coproporphyrinogen III | cytoplasm | 4.1.1.37 | RHTO_03490 | -
coproporphyrinogen oxidase (O2 required) | coproporphyrinogen III + 2 H+ + oxygen → 2 CO2 + 2 H2O + protoporphyrinogen | cytoplasm | 1.3.3.3 | RHTO_03472 | -
protoporphyrinogen oxidase | 3 oxygen + 2 protoporphyrinogen → 6 H2O + 2 protoporphyrin | mitochondrion | 1.3.3.4 | RHTO_00658 | -
ferrochelatase | iron(2+) + protoporphyrin → ferroheme b + 2 H+ | mitochondrion | 4.99.1.1 | RHTO_05995 | -
Heme O synthase | farnesyl diphosphate + ferroheme b + H2O → diphosphate + heme o | mitochondrion | 2.5.1.- | RHTO_04291 | -
purine-nucleoside phosphorylase | nicotinamide ribose + phosphate → alpha-D-ribose 1-phosphate(2-) + H+ + nicotinamide | cytoplasm | 2.4.2.1, 2.4.2.28, 3.2.2.3 | RHTO_04784 and RHTO_05934 and RHTO_05997 | -
phosphopentomutase | alpha-D-ribose 1-phosphate(2-) → ribose-5-phosphate | cytoplasm | 5.4.2.2, 5.4.2.7 | RHTO_01766 or RHTO_07820 | -
guanosine phosphorylase | guanosine + phosphate → alpha-D-ribose 1-phosphate(2-) + guanine | cytoplasm | 2.4.2.1 | RHTO_05997 | -
guanosine phosphorylase | guanosine + phosphate → alpha-D-ribose 1-phosphate(2-) + guanine | mitochondrion | 2.4.2.1 | RHTO_05997 | -
inosine phosphorylase | inosine + phosphate → alpha-D-ribose 1-phosphate(2-) + hypoxanthine | cytoplasm | 2.4.2.1 | RHTO_05997 | -
pyrroline-5-carboxylate reductase | 1-pyrroline-5-carboxylate + 2 H+ + NADPH → L-proline + NADP(+) | cytoplasm | 1.5.1.2 | RHTO_04419 | -
riboflavin kinase | ATP + riboflavin → ADP + FMN + H+ | mitochondrion | 2.7.1.26 | RHTO_01320 | -
S-adenosyl-L-methionine:3-hexaprenyl-4,5-dihydroxylate O-methyltransferase | 3-hexaprenyl-4,5-dihydroxybenzoic acid + S-adenosyl-L-methionine → 3-hexaprenyl-4-hydroxy-5-methoxybenzoic acid + H+ + S-adenosyl-L-homocysteine | mitochondrion | 1.14.13.-, 2.1.1.114, 2.1.1.201, 2.1.1.64, 2.7.-.- | RHTO_06687 and RHTO_03730 and RHTO_05146 and RHTO_00339 and RHTO_06918 and RHTO_00813 and RHTO_01107 | -
squalene epoxidase (NAD) | H+ + NADH + oxygen + squalene → (S)-2,3-epoxysqualene + H2O + NAD | endoplasmic reticulum | 1.14.14.17 | RHTO_01745 | -
squalene epoxidase (NADP) | H+ + NADPH + oxygen + squalene → (S)-2,3-epoxysqualene + H2O + NADP(+) | endoplasmic reticulum | 1.14.14.17 | RHTO_01745 | -
tetrahydrofolate aminomethyltransferase | 5,10-methenyl-THF + H2O → 5-formyltetrahydrofolic acid + H+ | mitochondrion | 1.4.4.2, 1.8.1.4, 2.1.2.10 | RHTO_02808 and RHTO_01709 and RHTO_07893 and RHTO_06925 | -
trans-pentaprenyltranstransferase | isopentenyl diphosphate + pentaprenyl diphosphate → diphosphate + hexaprenyl diphosphate | mitochondrion | 2.5.1.- | RHTO_00464 | -
hydroxybenzoate octaprenyltransferase | 4-hydroxybenzoate + hexaprenyl diphosphate → 3-hexaprenyl-4-hydroxybenzoic acid + diphosphate | mitochondrion | 2.5.1.39 | RHTO_02858 | -
UDPglucose 4-epimerase | UDP-D-glucose → UDP-D-galactose | cytoplasm | 5.1.3.2, 5.1.3.3 | RHTO_00391 | -
elongase I (3-oxotetradecanoyl-CoA) | lauroyl-CoA + malonyl-CoA + H+ → CO2 + CoA + 3-oxotetradecanoyl-CoA | endoplasmic reticulum membrane | 2.3.1.199 | RHTO_02657 | -
B-ketoacyl-CoA reductase ((S)-3-hydroxytetradecanoyl-CoA) | H+ + 3-oxotetradecanoyl-CoA + NADPH → NADP(+) + (S)-3-hydroxytetradecanoyl-CoA | endoplasmic reticulum membrane | 1.1.1.330 | RHTO_05562 | -
B-hydroxyacyl-CoA dehydratase (trans-tetradec-2-enoyl-CoA) | (S)-3-hydroxytetradecanoyl-CoA → H2O + trans-tetradec-2-enoyl-CoA | endoplasmic reticulum membrane | 4.2.1.134 | RHTO_03657 | -
trans-2-enoyl-CoA reductase (n-C14:0CoA) | H+ + NADPH + trans-tetradec-2-enoyl-CoA → myristoyl-CoA + NADP(+) | endoplasmic reticulum membrane | 1.3.1.93 | RHTO_05958 | -
elongase I (3-oxopalmitoyl-CoA) | malonyl-CoA + H+ + myristoyl-CoA → CO2 + CoA + 3-oxopalmitoyl-CoA | endoplasmic reticulum membrane | 2.3.1.199 | RHTO_02657 | -
B-ketoacyl-CoA reductase ((S)-3-hydroxypalmitoyl-CoA) | H+ + 3-oxopalmitoyl-CoA + NADPH → NADP(+) + (S)-3-hydroxypalmitoyl-CoA | endoplasmic reticulum membrane | 1.1.1.330 | RHTO_05562 | -
B-hydroxyacyl-CoA dehydratase (trans-hexadec-2-enoyl-CoA) | (S)-3-hydroxypalmitoyl-CoA → H2O + trans-hexadec-2-enoyl-CoA | endoplasmic reticulum membrane | 4.2.1.134 | RHTO_03657 | -
trans-2-enoyl-CoA reductase (n-C16:0CoA) | H+ + NADPH + trans-hexadec-2-enoyl-CoA → palmitoyl-CoA + NADP(+) | endoplasmic reticulum membrane | 1.3.1.93 | RHTO_05958 | -
elongase II (3-oxooctadecanoyl-CoA) | malonyl-CoA + H+ + palmitoyl-CoA → CO2 + CoA + 3-oxooctadecanoyl-CoA | endoplasmic reticulum membrane | 2.3.1.199 | RHTO_02657 | -
B-ketoacyl-CoA reductase (3-hydroxyoctadecanoyl-CoA) | H+ + 3-oxooctadecanoyl-CoA + NADPH → NADP(+) + 3-hydroxyoctadecanoyl-CoA | endoplasmic reticulum membrane | 1.1.1.330 | RHTO_05562 | -
B-hydroxyacyl-CoA dehydratase (trans-octadec-2-enoyl-CoA) | 3-hydroxyoctadecanoyl-CoA → H2O + trans-octadec-2-enoyl-CoA | endoplasmic reticulum membrane | 4.2.1.134 | RHTO_03657 | -
trans-2-enoyl-CoA reductase (n-C18:0CoA) | H+ + NADPH + trans-octadec-2-enoyl-CoA → stearoyl-CoA + NADP(+) | endoplasmic reticulum membrane | 1.3.1.93 | RHTO_05958 | -
elongase II or III (3-oxoicosanoyl-CoA) | malonyl-CoA + H+ + stearoyl-CoA → CO2 + CoA + 3-oxoicosanoyl-CoA | endoplasmic reticulum membrane | 2.3.1.199 | RHTO_02657 | -
B-ketoacyl-CoA reductase (3-hydroxyicosanoyl-CoA) | H+ + 3-oxoicosanoyl-CoA + NADPH → NADP(+) + 3-hydroxyicosanoyl-CoA | endoplasmic reticulum membrane | 1.1.1.330 | RHTO_05562 | -
B-hydroxyacyl-CoA dehydratase (trans-icos-2-enoyl-CoA) | 3-hydroxyicosanoyl-CoA → H2O + trans-icos-2-enoyl-CoA | endoplasmic reticulum membrane | 4.2.1.134 | RHTO_03657 | -
trans-2-enoyl-CoA reductase (n-C20:0CoA) | H+ + NADPH + trans-icos-2-enoyl-CoA → icosanoyl-CoA + NADP(+) | endoplasmic reticulum membrane | 1.3.1.93 | RHTO_05958 | -
elongase II or III (3-oxodocosanoyl-CoA) | malonyl-CoA + H+ + icosanoyl-CoA → CO2 + CoA + 3-oxodocosanoyl-CoA | endoplasmic reticulum membrane | 2.3.1.199 | RHTO_02657 | -
B-ketoacyl-CoA reductase (3-hydroxydocosanoyl-CoA) | H+ + 3-oxodocosanoyl-CoA + NADPH → NADP(+) + 3-hydroxydocosanoyl-CoA | endoplasmic reticulum membrane | 1.1.1.330 | RHTO_05562 | -
B-hydroxyacyl-CoA dehydratase (trans-docos-2-enoyl-CoA) | 3-hydroxydocosanoyl-CoA → H2O + trans-docos-2-enoyl-CoA | endoplasmic reticulum membrane | 4.2.1.134 | RHTO_03657 | -
trans-2-enoyl-CoA reductase (n-C22:0CoA) | H+ + NADPH + trans-docos-2-enoyl-CoA → docosanoyl-CoA + NADP(+) | endoplasmic reticulum membrane | 1.3.1.93 | RHTO_05958 | -
elongase II or III (3-oxotetracosanoyl-CoA) | malonyl-CoA + H+ + docosanoyl-CoA → CO2 + CoA + 3-oxotetracosanoyl-CoA | endoplasmic reticulum membrane | 2.3.1.199 | RHTO_02657 | -
B-ketoacyl-CoA reductase (3-hydroxytetracosanoyl-CoA) | H+ + 3-oxotetracosanoyl-CoA + NADPH → NADP(+) + 3-hydroxytetracosanoyl-CoA | endoplasmic reticulum membrane | 1.1.1.330 | RHTO_05562 | -
B-hydroxyacyl-CoA dehydratase (trans-tetracos-2-enoyl-CoA) | 3-hydroxytetracosanoyl-CoA → H2O + trans-tetracos-2-enoyl-CoA | endoplasmic reticulum membrane | 4.2.1.134 | RHTO_03657 | -
trans-2-enoyl-CoA reductase (n-C24:0CoA) | H+ + NADPH + trans-tetracos-2-enoyl-CoA → tetracosanoyl-CoA + NADP(+) | endoplasmic reticulum membrane | 1.3.1.93 | RHTO_05958 | -
elongase III (3-oxohexacosanoyl-CoA) | malonyl-CoA + H+ + tetracosanoyl-CoA → CO2 + CoA + 3-oxohexacosanoyl-CoA | endoplasmic reticulum membrane | 2.3.1.199 | RHTO_02657 | -
B-ketoacyl-CoA reductase ((S)-3-hydroxyhexacosanoyl-CoA) | H+ + 3-oxohexacosanoyl-CoA + NADPH → NADP(+) + (S)-3-hydroxyhexacosanoyl-CoA | endoplasmic reticulum membrane | 1.1.1.330 | RHTO_05562 | -
B-hydroxyacyl-CoA dehydratase (trans-hexacos-2-enoyl-CoA) | (S)-3-hydroxyhexacosanoyl-CoA → H2O + trans-hexacos-2-enoyl-CoA | endoplasmic reticulum membrane | 4.2.1.134 | RHTO_03657 | -
trans-2-enoyl-CoA reductase (n-C26:0CoA) | H+ + NADPH + trans-hexacos-2-enoyl-CoA → NADP(+) + hexacosanoyl-CoA | endoplasmic reticulum membrane | 1.3.1.93 | RHTO_05958 | -
acyl-CoA oxidase (palmitoleoyl-CoA) | oxygen + palmitoleoyl-CoA(4-) → hydrogen peroxide + trans-2,cis-9-hexadecadienoyl-CoA | peroxisome | 1.3.3.6 | RHTO_03890 | -
acyl-CoA oxidase (oleoyl-CoA) | oleoyl-CoA + oxygen → hydrogen peroxide + trans-2,cis-9-octadecadienoyl-CoA | peroxisome | 1.3.3.6 | RHTO_03890 | -
acetyl-CoA C-acyltransferase (acetyl-CoA) | CoA + acetoacetyl-CoA → 2 acetyl-CoA | peroxisome | 2.3.1.16 | RHTO_00300 or RHTO_02848 or RHTO_07118 | -
acetyl-CoA C-acyltransferase (butanoyl-CoA) | CoA + 3-oxohexanoyl-CoA → acetyl-CoA + butanoyl-CoA | peroxisome | 2.3.1.16 | RHTO_00300 or RHTO_02848 or RHTO_07118 | -
peroxisomal acyl-CoA thioesterase (4:0) | H2O + butanoyl-CoA → CoA + H+ + butyrate | peroxisome | 3.1.2.2 | RHTO_01116 | -
acyl-CoA oxidase (butanoyl-CoA) | oxygen + butanoyl-CoA → hydrogen peroxide + but-2-enoyl-CoA | peroxisome | 1.3.3.6 | RHTO_03890 | -
acetyl-CoA C-acyltransferase (hexanoyl-CoA) | CoA + 3-oxooctanoyl-CoA → acetyl-CoA + hexanoyl-CoA | peroxisome | 2.3.1.16 | RHTO_00300 or RHTO_02848 or RHTO_07118 | -
peroxisomal acyl-CoA thioesterase (6:0) | H2O + hexanoyl-CoA → CoA + H+ + hexanoate | peroxisome | 3.1.2.2 | RHTO_01116 | -
acyl-CoA oxidase (hexanoyl-CoA) | oxygen + hexanoyl-CoA → hydrogen peroxide + trans-hex-2-enoyl-CoA | peroxisome | 1.3.3.6 | RHTO_03890 | -
acetyl-CoA C-acyltransferase (stearoyl-CoA) | CoA + 3-oxoicosanoyl-CoA → acetyl-CoA + stearoyl-CoA | peroxisome | 2.3.1.16 | RHTO_00300 or RHTO_02848 or RHTO_07118 | -
acyl-CoA oxidase (octadecanoyl-CoA) | oxygen + stearoyl-CoA → hydrogen peroxide + trans-octadec-2-enoyl-CoA | peroxisome | 1.3.3.6 | RHTO_03890 | -
acetyl-CoA C-acyltransferase (icosanoyl-CoA) | CoA + 3-oxodocosanoyl-CoA → acetyl-CoA + icosanoyl-CoA | peroxisome | 2.3.1.16 | RHTO_00300 or RHTO_02848 or RHTO_07118 | -
acyl-CoA oxidase (icosanoyl-CoA) | oxygen + icosanoyl-CoA → hydrogen peroxide + trans-icos-2-enoyl-CoA | peroxisome | 1.3.3.6 | RHTO_03890 | -
acetyl-CoA C-acyltransferase (docosanoyl-CoA) | CoA + 3-oxotetracosanoyl-CoA → acetyl-CoA + docosanoyl-CoA | peroxisome | 2.3.1.16 | RHTO_00300 or RHTO_02848 or RHTO_07118 | -
acyl-CoA oxidase (docosanoyl-CoA) | oxygen + docosanoyl-CoA → hydrogen peroxide + trans-docos-2-enoyl-CoA | peroxisome | 1.3.3.6 | RHTO_03890 | -
acetyl-CoA C-acyltransferase (cis-tetradec-7-enoyl-CoA) | CoA + 3-oxo-cis-hexadec-9-enoyl-CoA → acetyl-CoA + cis-tetradec-7-enoyl-CoA | peroxisome | 2.3.1.16 | RHTO_00300 or RHTO_02848 or RHTO_07118 | -
acyl-CoA oxidase (cis-tetradec-7-enoyl-CoA) | oxygen + cis-tetradec-7-enoyl-CoA → hydrogen peroxide + trans-2,cis-7-tetradecadienoyl-CoA | peroxisome | 1.3.3.6 | RHTO_03890 | -
acetyl-CoA C-acyltransferase (cis-dodec-5-enoyl-CoA) | CoA + 3-oxo-cis-tetradec-7-enoyl-CoA → acetyl-CoA + cis-dodec-5-enoyl-CoA | peroxisome | 2.3.1.16 | RHTO_00300 or RHTO_02848 or RHTO_07118 | -
acyl-CoA oxidase (cis-dodec-5-enoyl-CoA) | oxygen + cis-dodec-5-enoyl-CoA → hydrogen peroxide + trans-2,cis-5-dodecadienoyl-CoA | peroxisome | 1.3.3.6 | RHTO_03890 | -
acetyl-CoA C-acyltransferase (cis-dec-3-enoyl-CoA) | CoA + 3-oxo-cis-dodec-5-enoyl-CoA → acetyl-CoA + cis-dec-3-enoyl-CoA | peroxisome | 2.3.1.16 | RHTO_00300 or RHTO_02848 or RHTO_07118 | -
acetyl-CoA C-acyltransferase (cis-hexadec-7-enoyl-CoA) | CoA + 3-oxo-cis-octadec-9-enoyl-CoA → acetyl-CoA + cis-hexadec-7-enoyl-CoA | peroxisome | 2.3.1.16 | RHTO_00300 or RHTO_02848 or RHTO_07118 | -
acyl-CoA oxidase (cis-hexadec-7-enoyl-CoA) | oxygen + cis-hexadec-7-enoyl-CoA → hydrogen peroxide + trans-2,cis-7-hexadecadienoyl-CoA | peroxisome | 1.3.3.6 | RHTO_03890 | -
acetyl-CoA C-acyltransferase (cis-tetradec-5-enoyl-CoA) | CoA + 3-oxo-cis-hexadec-7-enoyl-CoA → acetyl-CoA + cis-tetradec-5-enoyl-CoA | peroxisome | 2.3.1.16 | RHTO_00300 or RHTO_02848 or RHTO_07118 | -
acyl-CoA oxidase (cis-tetradec-5-enoyl-CoA) | oxygen + cis-tetradec-5-enoyl-CoA → hydrogen peroxide + trans-2,cis-5-tetradecadienoyl-CoA | peroxisome | 1.3.3.6 | RHTO_03890 | -
acetyl-CoA C-acyltransferase (cis-dodec-3-enoyl-CoA) | CoA + 3-oxo-cis-tetradec-5-enoyl-CoA → acetyl-CoA + cis-dodec-3-enoyl-CoA | peroxisome | 2.3.1.16 | RHTO_00300 or RHTO_02848 or RHTO_07118 | -
raffinose invertase | raffinose → D-fructose + melibiose | extracellular | 5.3.1.16 | RHTO_00551 | -
arginase | H2O + L-arginine → ornithine + urea | cytoplasm | 3.5.3.1 | RHTO_05160 | -
ornithine carbamoyltransferase | carbamoyl phosphate + ornithine → H+ + L-citrulline + phosphate | cytoplasm | 2.1.3.3 | RHTO_06326 | -
argininosuccinate synthase | ATP + L-aspartate + L-citrulline → (N(omega)-L-arginino)succinic acid + AMP + diphosphate + H+ | cytoplasm | 6.3.4.5 | RHTO_05147 | -
argininosuccinate lyase | (N(omega)-L-arginino)succinic acid → fumarate + L-arginine | cytoplasm | 4.3.2.1 | RHTO_00558 | -
ornithine decarboxylase | H+ + ornithine → CO2 + putrescine | cytoplasm | 4.1.1.17 | RHTO_05034 | -
asparagine synthase (glutamine-hydrolysing) | ATP + H2O + L-aspartate + L-glutamine → AMP + diphosphate + H+ + L-asparagine + L-glutamate | cytoplasm | 6.3.5.4 | RHTO_02759 | -
L-asparaginase | H2O + L-asparagine → ammonium + L-aspartate | cytoplasm | 3.5.1.1 | RHTO_07901 | -
aspartate kinase | ATP + L-aspartate → 4-phospho-L-aspartate + ADP | cytoplasm | 2.7.2.4 | RHTO_08097 | -
aspartate-semialdehyde dehydrogenase | 4-phospho-L-aspartate + H+ + NADPH → L-aspartate 4-semialdehyde + NADP(+) + phosphate | cytoplasm | 1.2.1.11 | RHTO_06811 | -
homoserine dehydrogenase (NADH) | H+ + L-aspartate 4-semialdehyde + NADH → L-homoserine + NAD | cytoplasm | 1.1.1.3 | RHTO_05802 | -
homoserine kinase | ATP + L-homoserine → ADP + H+ + O-phospho-L-homoserine | cytoplasm | 2.7.1.39 | RHTO_02013 | -
threonine synthase | H2O + O-phospho-L-homoserine → L-threonine + phosphate | cytoplasm | 4.2.3.1 | RHTO_03928 | -
L-threonine deaminase | L-threonine → 2-oxobutanoate + ammonium | cytoplasm | 4.3.1.17, 4.3.1.19 | RHTO_04169 | -
threonine aldolase | L-threonine → acetaldehyde + L-glycine | cytoplasm | 4.1.2.48 | RHTO_04175 or RHTO_05159 | -
homoserine dehydrogenase (NADP) | H+ + L-aspartate 4-semialdehyde + NADPH → L-homoserine + NADP(+) | cytoplasm | 1.1.1.3 | RHTO_05802 | -
glycerol-3-phosphate dehydrogenase (fad) | FAD + glycerol 3-phosphate → dihydroxyacetone phosphate + FADH2 | mitochondrion | 1.1.5.3 | RHTO_07665 | -
glycerol-3-phosphate dehydrogenase (NAD) | dihydroxyacetone phosphate + H+ + NADH → glycerol 3-phosphate + NAD | mitochondrion | 1.1.1.8 | RHTO_02273 or RHTO_08013 | -

Subsystem: Biosynthesis of secondary metabolites